Pyrimidine catabolism in Aggregatibacter segnis ATCC 33393
Subsystem of AGORA2 Aggregatibacter segnis ATCC 33393, a genome-scale metabolic model of Aggregatibacter segnis ATCC 33393, version 2.01. It holds 8 reactions and 7 genes.

reaction | equation | compartment | EC | gene rule | PMID
Cytosine Deaminase | cytosine + H2O + H+ -> Ammonium + uracil | cytosol | 3.5.4.1 | DQN58_RS01530 or DQN58_RS07010 | -
Pyrimidine-Nucleoside Phosphorylase (Uracil) | phosphate + Uridine <-> alpha-D-Ribose 1-phosphate + uracil | cytosol | 2.4.2.2, 2.4.2.3 | udp | -
Cytidine Deaminase | Cytidine + H2O + H+ -> Ammonium + Uridine | cytosol | 3.5.4.5 | cdd | -
Deoxycytidine Deaminase | Deoxycytidine + H2O + H+ -> Deoxyuridine + Ammonium | cytosol | 3.5.4.5 | cdd | -
DUTP Diphosphatase | dUTP + H2O -> dUMP + H+ + Diphosphate | cytosol | 3.6.1.-, 3.6.1.23, 3.6.1.9 | dut | -
5-Nucleotidase (dUMP) | dUMP + H2O -> Deoxyuridine + phosphate | cytosol | 3.1.3.5, 3.1.3.89 | surE | -
5-Methylcytosine aminohydrolase | 5-Methylcytosine + H2O + H+ -> Ammonium + Thymine | cytosol | 3.5.4.1 | DQN58_RS01530 or DQN58_RS07010 | -
P1,P4-Bis(5-nucleosyl)-tetraphosphate nucleotidohydrolase | H2O + P1,P4-Bis(5-uridyl) tetraphosphate; UppppU <-> 2 H+ + UMP + UTP | cytosol | 3.6.1.17 | hinT | -